One subsystem of AGORA2 Escherichia coli O104 H4 str 11 4632 C5, a genome-scale metabolic model of Escherichia coli O104 H4 str 11 4632 C5, version 2.01: 17 reactions and 25 genes.

1. 5aizc decarboxylase, EC 4.1.1.21
   5-amino-1-(5-phospho-D-ribosyl)imidazole-4-carboxylate + H+ => 5-amino-1-(5-phospho-D-ribosyl)imidazole + CO2  (cytosol)
   Genes: (EUOG_RS14595 and EUOG_RS14590) or EUOG_RS14595 or EUOG_RS14590

2. 5-Hydroxyisourate amidohydrolase
   5-Hydroxyisourate + H2O <=> 5-Hydroxy-2-oxo-4-ureido-2,5-dihydro-1H-imidazole-5-carboxylate + H+  (cytosol)
   Genes: EUOG_RS11075 or WP_000126556.1

3. Adenosine Deaminase, EC 3.5.4.4
   Adenosine + H2O + H+ => Inosine + Ammonium  (cytosol)
   Genes: WP_000567490.1 or EUOG_RS08095

4. Purine-Nucleoside Phosphorylase (Inosine), EC 2.4.2.1, 2.4.2.15
   Inosine + phosphate <=> Hypoxanthine + alpha-D-Ribose 1-phosphate  (cytosol)
   Genes: EUOG_RS17275 or EUOG_RS03505 or (WP_000084573.1 or WP_000224877.1)

5. Purine-Nucleoside Phosphorylase (Deoxyinosine), EC 2.4.2.1, 2.4.2.4
   Deoxyinosine + phosphate <=> 2-Deoxy-D-ribose 1-phosphate + Hypoxanthine  (cytosol)
   Genes: EUOG_RS17275 or EUOG_RS03505 or (WP_000224877.1 or WP_000084573.1)

6. Purine-Nucleoside Phosphorylase (Deoxyadenosine), EC 2.4.2.1
   2-deoxyadenosine + phosphate <=> 2-Deoxy-D-ribose 1-phosphate + Adenine  (cytosol)
   Genes: EUOG_RS17275 or EUOG_RS03505 or (WP_000224877.1 or WP_000084573.1)

7. Purine-Nucleoside Phosphorylase (Deoxyguanosine), EC 2.4.2.1, 2.4.2.4
   Deoxyguanosine + phosphate <=> 2-Deoxy-D-ribose 1-phosphate + Guanine  (cytosol)
   Genes: EUOG_RS17275 or EUOG_RS03505 or (WP_000084573.1 or WP_000224877.1)

8. Guanine Deaminase, EC 3.5.4.3
   Guanine + H2O + H+ => Ammonium + Xanthine  (cytosol)
   Genes: (WP_001295158.1 or EUOG_RS01230) or (EUOG_RS08095 or WP_000567490.1)

9. Xanthine phosphoribosyltransferase, reversible, EC 2.4.2.22, 2.4.2.8
   Diphosphate + Xanthosine 5-phosphate <=> 5-Phospho-alpha-D-ribose 1-diphosphate + Xanthine  (cytosol)
   Genes: EUOG_RS16610 or EUOG_RS15930 or WP_001291990.1

10. Xanthine:NAD+ Oxidoreductase, EC 1.17.1.4
   H2O + NAD+ + Xanthine => H+ + NADH + Urate  (cytosol)
   Genes: EUOG_RS15720 or (EUOG_RS01305 and EUOG_RS01310 and EUOG_RS01315)

11. Purine-Nucleoside Phosphorylase (Guanosine), EC 2.4.2.1, 2.4.2.15
   Guanosine + phosphate <=> Guanine + alpha-D-Ribose 1-phosphate  (cytosol)
   Genes: EUOG_RS17275 or EUOG_RS03505 or (WP_000084573.1 or WP_000224877.1)

12. Purine nucleoside:orthophosphate ribosyltransferase
   Nebularine + phosphate <=> Purine + alpha-D-Ribose 1-phosphate  (cytosol)
   Genes: WP_000224877.1 or WP_000084573.1

13. adenosine hydrolase, EC 3.2.2.8
   Adenosine + H2O => Adenine + D-ribose  (cytosol)
   Genes: EUOG_RS04755 or EUOG_RS17065

14. allantoinase, EC 3.5.2.5
   Allantoin + H2O => allantoate + H+  (cytosol)
   Genes: EUOG_RS14645

15. 5-Nucleotidase (IMP), EC 3.1.3.5, 3.1.3.99
   H2O + IMP => Inosine + phosphate  (cytosol)
   Genes: EUOG_RS14795

16. ureidoglycolate dehydrogenase, EC 1.1.1.154
   NAD+ + (-)-Ureidoglycolate => H+ + NADH + Oxalureate  (cytosol)
   Genes: (WP_000703879.1 or EUOG_RS14620) or (EUOG_RS14620 or WP_000703879.1)

17. (S)-urdglyc[c]:nad[c]P+ oxidoreductase, EC 1.1.1.154
   NADP+ + (-)-Ureidoglycolate <=> H+ + NADPH + Oxalureate  (cytosol)
   Genes: (EUOG_RS14620 or WP_000703879.1) or (EUOG_RS14620 or WP_000703879.1)

Subsystem: Purine catabolism